Glutathione metabolism in Streptococcus agalactiae GB00003
Subsystem of AGORA2 Streptococcus agalactiae GB00003, a genome-scale metabolic model of Streptococcus agalactiae GB00003, version 2.01. It holds 5 reactions and 6 genes.

1. Alanyl Aminopeptidase (Cys-Gly) (AMPTASECG), EC 3.4.11.1, 3.4.11.2, 3.4.11.23, 3.4.13.-, 3.4.13.18
   L-cysteinylglycine + H2O => L-cysteine + Glycine  (cytosol)
   Genes: (QOR44_RS04050 or SAG0301_RS117245) or SAG0301_RS121010

2. Gamma-Glutamylcysteine Synthetase (GLUCYS), EC 6.3.2.2
   ATP + L-cysteine + L-glutamate => ADP + gamma-L-Glutamyl-L-cysteine + H+ + phosphate  (cytosol)
   Genes: SAG0301_RS115650

3. Glutathione Synthetase (GTHS), EC 6.3.2.3
   ATP + gamma-L-Glutamyl-L-cysteine + Glycine => ADP + Reduced glutathione + H+ + phosphate  (cytosol)
   Genes: SAG0301_RS115650

4. glutathione disulfide reductase (GTHRD), EC 1.8.1.7
   2 Reduced glutathione + NADP+ <=> Oxidized glutathione + H+ + NADPH  (cytosol)
   Genes: SAG0301_RS119080

5. trypanothione:hydroperoxide oxidoreductase (TPTHOR)
   N1,N8-Bis(glutathionyl)spermidine + Hydroperoxide <=> H2O + ROH + Trypanothione disulfide  (cytosol)
   Genes: ahpC

Genes: QOR44_RS04050, SAG0301_RS117245, SAG0301_RS121010, SAG0301_RS115650, SAG0301_RS119080, ahpC